One subsystem of blankName (saracardoso/Metabolic_Models), a genome-scale metabolic model of Homo sapiens: 76 reactions and 13 genes.

1. MAR07373, EC 3.2.1.51
   H2O + keratan sulfate I => 6-deoxy-L-galactose + keratan sulfate I, degradation product 1  (extracellular)
   Genes: FUCA2 or FUCA1

2. MAR07375, EC 3.2.1.51
   H2O + keratan sulfate I => 6-deoxy-L-galactose + keratan sulfate I, degradation product 1  (lysosome)
   Genes: FUCA2 or FUCA1

3. MAR07376, EC 3.5.1.26
   H2O + keratan sulfate I, degradation product 1 => [protein]-L-asparagine + keratan sulfate I, degradation product 2  (lysosome)
   Genes: AGA

4. MAR07377, EC 3.2.1.96
   H2O + keratan sulfate I, degradation product 2 => keratan sulfate I, degradation product 3 + N-acetylglucosamine  (lysosome)
   Genes: ENGASE

5. MAR07378, EC 3.1.6.4, 3.2.1.18, 3.2.1.23, 3.4.16.5
   H2O + keratan sulfate I, degradation product 3 => keratan sulfate I, degradation product 4 + N-acetylneuraminate  (lysosome)
   Genes: CTSA and GALNS and GLB1 and NEU1

6. MAR07379, EC 3.1.6.4, 3.2.1.18, 3.2.1.23, 3.4.16.5
   H2O + keratan sulfate I, degradation product 4 => H+ + keratan sulfate I, degradation product 5 + sulfate  (lysosome)
   Genes: CTSA and GALNS and GLB1 and NEU1

7. MAR07380, EC 3.1.6.4, 3.2.1.18, 3.2.1.23, 3.4.16.5
   2 H2O + keratan sulfate I, degradation product 5 => 2 galactose + keratan sulfate I, degradation product 6  (lysosome)
   Genes: CTSA and GALNS and GLB1 and NEU1

8. MAR07381, EC 3.1.6.14
   H2O + keratan sulfate I, degradation product 6 => H+ + keratan sulfate I, degradation product 7 + sulfate  (lysosome)
   Genes: GNS

9. MAR07383, EC 3.2.1.52
   2 H2O + keratan sulfate I, degradation product 7 => keratan sulfate I, degradation product 8 + 2 N-acetylglucosamine  (lysosome)
   Genes: HEXB or HEXD or HEXA

10. MAR07384, EC 3.1.6.4, 3.2.1.18, 3.2.1.23, 3.4.16.5
   H2O + keratan sulfate I, degradation product 8 => galactose + keratan sulfate I, degradation product 9  (lysosome)
   Genes: CTSA and GALNS and GLB1 and NEU1

11. MAR07385, EC 3.1.6.14
   H2O + keratan sulfate I, degradation product 9 => H+ + keratan sulfate I, degradation product 10 + sulfate  (lysosome)
   Genes: GNS

12. MAR07386, EC 3.2.1.52
   H2O + keratan sulfate I, degradation product 10 => keratan sulfate I, degradation product 11 + N-acetylglucosamine  (lysosome)
   Genes: HEXB or HEXD or HEXA

13. MAR07388, EC 3.1.6.4, 3.2.1.18, 3.2.1.23, 3.4.16.5
   H2O + keratan sulfate I, degradation product 11 => galactose + keratan sulfate I, degradation product 12  (lysosome)
   Genes: CTSA and GALNS and GLB1 and NEU1

14. MAR07389, EC 3.1.6.14
   H2O + keratan sulfate I, degradation product 12 => H+ + keratan sulfate I, degradation product 13 + sulfate  (lysosome)
   Genes: GNS

15. MAR07390, EC 3.2.1.52
   H2O + keratan sulfate I, degradation product 13 => keratan sulfate I, degradation product 14 + N-acetylglucosamine  (lysosome)
   Genes: HEXB or HEXD or HEXA

16. MAR07392, EC 3.1.6.4, 3.2.1.18, 3.2.1.23, 3.4.16.5
   H2O + keratan sulfate I, degradation product 14 => galactose + keratan sulfate I, degradation product 15  (lysosome)
   Genes: CTSA and GALNS and GLB1 and NEU1

17. MAR07393, EC 3.1.6.14
   H2O + keratan sulfate I, degradation product 15 => H+ + keratan sulfate I, degradation product 16 + sulfate  (lysosome)
   Genes: GNS

18. MAR07394, EC 3.2.1.52
   H2O + keratan sulfate I, degradation product 16 => keratan sulfate I, degradation product 17 + N-acetylglucosamine  (lysosome)
   Genes: HEXB or HEXD or HEXA

19. MAR07396, EC 3.1.6.4, 3.2.1.18, 3.2.1.23, 3.4.16.5
   H2O + keratan sulfate I, degradation product 17 => galactose + keratan sulfate I, degradation product 18  (lysosome)
   Genes: CTSA and GALNS and GLB1 and NEU1

20. MAR07397, EC 3.1.6.14
   H2O + keratan sulfate I, degradation product 18 => H+ + keratan sulfate I, degradation product 19 + sulfate  (lysosome)
   Genes: GNS

21. MAR07399, EC 3.2.1.52
   H2O + keratan sulfate I, degradation product 19 => keratan sulfate I, degradation product 20 + N-acetylglucosamine  (lysosome)
   Genes: HEXB or HEXD or HEXA

22. MAR07400, EC 3.1.6.4, 3.2.1.18, 3.2.1.23, 3.4.16.5
   H2O + keratan sulfate I, degradation product 20 => galactose + keratan sulfate I, degradation product 21  (lysosome)
   Genes: CTSA and GALNS and GLB1 and NEU1

23. MAR07401, EC 3.1.6.14
   H2O + keratan sulfate I, degradation product 21 => H+ + keratan sulfate I, degradation product 22 + sulfate  (lysosome)
   Genes: GNS

24. MAR07402, EC 3.2.1.52
   H2O + keratan sulfate I, degradation product 22 => keratan sulfate I, degradation product 23 + N-acetylglucosamine  (lysosome)
   Genes: HEXB or HEXD or HEXA

25. MAR07404, EC 3.1.6.4, 3.2.1.18, 3.2.1.23, 3.4.16.5
   H2O + keratan sulfate I, degradation product 23 => galactose + keratan sulfate I, degradation product 24  (lysosome)
   Genes: CTSA and GALNS and GLB1 and NEU1

26. MAR07405, EC 3.1.6.14
   H2O + keratan sulfate I, degradation product 24 => H+ + keratan sulfate I, degradation product 25 + sulfate  (lysosome)
   Genes: GNS

27. MAR07406, EC 3.2.1.52
   H2O + keratan sulfate I, degradation product 25 => keratan sulfate I, degradation product 26 + N-acetylglucosamine  (lysosome)
   Genes: HEXB or HEXD or HEXA

28. MAR07408, EC 3.1.6.4, 3.2.1.18, 3.2.1.23, 3.4.16.5
   H2O + keratan sulfate I, degradation product 26 => galactose + keratan sulfate I, degradation product 27  (lysosome)
   Genes: CTSA and GALNS and GLB1 and NEU1

29. MAR07409, EC 3.1.6.14
   H2O + keratan sulfate I, degradation product 27 => H+ + keratan sulfate I, degradation product 28 + sulfate  (lysosome)
   Genes: GNS

30. MAR07410, EC 3.2.1.52
   H2O + keratan sulfate I, degradation product 28 => keratan sulfate I, degradation product 29 + N-acetylglucosamine  (lysosome)
   Genes: HEXB or HEXD or HEXA

31. MAR07412, EC 3.1.6.4, 3.2.1.18, 3.2.1.23, 3.4.16.5
   H2O + keratan sulfate I, degradation product 29 => galactose + keratan sulfate I, degradation product 30  (lysosome)
   Genes: CTSA and GALNS and GLB1 and NEU1

32. MAR07413, EC 3.1.6.14
   H2O + keratan sulfate I, degradation product 30 => H+ + keratan sulfate I, degradation product 31 + sulfate  (lysosome)
   Genes: GNS

33. MAR07414, EC 3.2.1.52
   H2O + keratan sulfate I, degradation product 31 => keratan sulfate I, degradation product 32 + N-acetylglucosamine  (lysosome)
   Genes: HEXB or HEXD or HEXA

34. MAR07416, EC 3.1.6.4, 3.2.1.18, 3.2.1.23, 3.4.16.5
   H2O + keratan sulfate I, degradation product 32 => galactose + keratan sulfate I, degradation product 33  (lysosome)
   Genes: CTSA and GALNS and GLB1 and NEU1

35. MAR07417, EC 3.1.6.14
   H2O + keratan sulfate I, degradation product 33 => H+ + keratan sulfate I, degradation product 34 + sulfate  (lysosome)
   Genes: GNS

36. MAR07419, EC 3.2.1.52
   H2O + keratan sulfate I, degradation product 34 => keratan sulfate I, degradation product 35 + N-acetylglucosamine  (lysosome)
   Genes: HEXB or HEXD or HEXA

37. MAR07420, EC 3.1.6.4, 3.2.1.18, 3.2.1.23, 3.4.16.5
   H2O + keratan sulfate I, degradation product 35 => galactose + keratan sulfate I, degradation product 36  (lysosome)
   Genes: CTSA and GALNS and GLB1 and NEU1

38. MAR07421, EC 3.1.6.14
   H2O + keratan sulfate I, degradation product 36 => H+ + keratan sulfate I, degradation product 37 + sulfate  (lysosome)
   Genes: GNS

39. MAR07422, EC 3.2.1.52
   H2O + keratan sulfate I, degradation product 37 => keratan sulfate I, degradation product 38 + N-acetylglucosamine  (lysosome)
   Genes: HEXB or HEXD or HEXA

40. MAR07424, EC 3.1.6.4, 3.2.1.18, 3.2.1.23, 3.4.16.5
   H2O + keratan sulfate I, degradation product 38 => galactose + keratan sulfate I, degradation product 39  (lysosome)
   Genes: CTSA and GALNS and GLB1 and NEU1

41. MAR07425, EC 3.2.1.52
   H2O + keratan sulfate I, degradation product 39 => keratan sulfate I, degradation product 40 + N-acetylglucosamine  (lysosome)
   Genes: HEXB or HEXD or HEXA

42. MAR07426, EC 3.1.6.4, 3.2.1.18, 3.2.1.23, 3.4.16.5
   H2O + keratan sulfate I, degradation product 40 => galactose + keratan sulfate I, degradation product 41  (lysosome)
   Genes: CTSA and GALNS and GLB1 and NEU1

43. MAR07427, EC 3.2.1.52
   H2O + keratan sulfate I, degradation product 41 => (alpha-D-mannosyl)2-beta-D-mannosyl-N-acetylglucosamine + N-acetylglucosamine  (lysosome)
   Genes: HEXB or HEXD or HEXA

44. MAR07423, EC 3.2.1.52
   2 H2O + keratan sulfate I, degradation product 36 => H+ + keratan sulfate I, degradation product 38 + N-acetylglucosamine + sulfate  (lysosome)
   Genes: HEXB or HEXD or HEXA

45. MAR07418, EC 3.2.1.52
   2 H2O + keratan sulfate I, degradation product 33 => H+ + keratan sulfate I, degradation product 35 + N-acetylglucosamine + sulfate  (lysosome)
   Genes: HEXB or HEXD or HEXA

46. MAR07415, EC 3.2.1.52
   2 H2O + keratan sulfate I, degradation product 30 => H+ + keratan sulfate I, degradation product 32 + N-acetylglucosamine + sulfate  (lysosome)
   Genes: HEXB or HEXD or HEXA

47. MAR07411, EC 3.2.1.52
   2 H2O + keratan sulfate I, degradation product 27 => H+ + keratan sulfate I, degradation product 29 + N-acetylglucosamine + sulfate  (lysosome)
   Genes: HEXB or HEXD or HEXA

48. MAR07407, EC 3.2.1.52
   2 H2O + keratan sulfate I, degradation product 24 => H+ + keratan sulfate I, degradation product 26 + N-acetylglucosamine + sulfate  (lysosome)
   Genes: HEXB or HEXD or HEXA

49. MAR07403, EC 3.2.1.52
   2 H2O + keratan sulfate I, degradation product 21 => H+ + keratan sulfate I, degradation product 23 + N-acetylglucosamine + sulfate  (lysosome)
   Genes: HEXB or HEXD or HEXA

50. MAR07398, EC 3.2.1.52
   2 H2O + keratan sulfate I, degradation product 18 => H+ + keratan sulfate I, degradation product 20 + N-acetylglucosamine + sulfate  (lysosome)
   Genes: HEXB or HEXD or HEXA

51. MAR07395, EC 3.2.1.52
   2 H2O + keratan sulfate I, degradation product 15 => H+ + keratan sulfate I, degradation product 17 + N-acetylglucosamine + sulfate  (lysosome)
   Genes: HEXB or HEXD or HEXA

52. MAR07391, EC 3.2.1.52
   2 H2O + keratan sulfate I, degradation product 12 => H+ + keratan sulfate I, degradation product 14 + N-acetylglucosamine + sulfate  (lysosome)
   Genes: HEXB or HEXD or HEXA

53. MAR07387, EC 3.2.1.52
   2 H2O + keratan sulfate I, degradation product 9 => H+ + keratan sulfate I, degradation product 11 + N-acetylglucosamine + sulfate  (lysosome)
   Genes: HEXB or HEXD or HEXA

54. MAR07382, EC 3.2.1.52
   3 H2O + keratan sulfate I, degradation product 6 => H+ + keratan sulfate I, degradation product 8 + 2 N-acetylglucosamine + sulfate  (lysosome)
   Genes: HEXB or HEXD or HEXA

55. MAR07455, EC 3.1.6.4, 3.2.1.18, 3.2.1.23, 3.4.16.5
   H2O + keratan sulfate II (core 2-linked) => keratan sulfate II (core 2-linked), degradation product 1 + N-acetylneuraminate  (lysosome)
   Genes: CTSA and GALNS and GLB1 and NEU1

56. MAR07456, EC 3.1.6.4, 3.2.1.18, 3.2.1.23, 3.4.16.5
   H2O + keratan sulfate II (core 2-linked), degradation product 1 => H+ + keratan sulfate II (core 2-linked), degradation product 2 + sulfate  (lysosome)
   Genes: CTSA and GALNS and GLB1 and NEU1

57. MAR07457, EC 3.1.6.4, 3.2.1.18, 3.2.1.23, 3.4.16.5
   2 H2O + keratan sulfate II (core 2-linked), degradation product 2 => 2 galactose + keratan sulfate II (core 2-linked), degradation product 3  (lysosome)
   Genes: CTSA and GALNS and GLB1 and NEU1

58. MAR07458, EC 3.1.6.14
   H2O + keratan sulfate II (core 2-linked), degradation product 3 => H+ + keratan sulfate II (core 2-linked), degradation product 4 + sulfate  (lysosome)
   Genes: GNS

59. MAR07460, EC 3.2.1.52
   H2O + keratan sulfate II (core 2-linked), degradation product 4 => keratan sulfate II (core 2-linked), degradation product 5 + N-acetylglucosamine  (lysosome)
   Genes: HEXB or HEXD or HEXA

60. MAR07461, EC 3.1.6.4, 3.2.1.18, 3.2.1.23, 3.4.16.5
   H2O + keratan sulfate II (core 2-linked), degradation product 5 => galactose + keratan sulfate II (core 2-linked), degradation product 6  (lysosome)
   Genes: CTSA and GALNS and GLB1 and NEU1

61. MAR07462, EC 3.2.1.52
   2 H2O + keratan sulfate II (core 2-linked), degradation product 6 => H+ + keratan sulfate II (core 2-linked), degradation product 8 + N-acetylglucosamine + sulfate  (lysosome)
   Genes: HEXB or HEXD or HEXA

62. MAR07465, EC 3.1.6.4, 3.2.1.18, 3.2.1.23, 3.4.16.5
   H2O + keratan sulfate II (core 2-linked), degradation product 8 => galactose + keratan sulfate II (core 2-linked), degradation product 9  (lysosome)
   Genes: CTSA and GALNS and GLB1 and NEU1

63. MAR07466, EC 3.2.1.52
   H2O + keratan sulfate II (core 2-linked), degradation product 9 => F1alpha + N-acetylglucosamine  (lysosome)
   Genes: HEXB or HEXD or HEXA

64. MAR07467, EC 3.1.6.4, 3.2.1.18, 3.2.1.23, 3.4.16.5
   F1alpha + H2O => core 6 + galactose  (lysosome)
   Genes: CTSA and GALNS and GLB1 and NEU1

65. MAR07468
   core 6 + H2O => N-acetylglucosamine + Tn-antigen  (lysosome)

66. MAR07469, EC 3.2.1.49
   H+ + Tn-antigen + UDP => [protein]-L-serine + UDP-N-acetyl-D-galactosamine  (lysosome)
   Genes: NAGA

67. N-Acetylgalactosaminidase, Alpha-, EC 3.2.1.49
   H+ + Tn-antigen + UDP => UDP-N-acetyl-D-galactosamine + Protein-Linked Serine Or Threonine Residue (O-Glycosylation Site)  (lysosome)
   Genes: NAGA
   Evidence: PMID 2174888, 2551294

68. MAR07463, EC 3.1.6.14
   H2O + keratan sulfate II (core 2-linked), degradation product 6 => H+ + keratan sulfate II (core 2-linked), degradation product 7 + sulfate  (lysosome)
   Genes: GNS

69. MAR07464, EC 3.2.1.52
   H2O + keratan sulfate II (core 2-linked), degradation product 7 => keratan sulfate II (core 2-linked), degradation product 8 + N-acetylglucosamine  (lysosome)
   Genes: HEXB or HEXD or HEXA

70. MAR07459, EC 3.2.1.52
   2 H2O + keratan sulfate II (core 2-linked), degradation product 3 => H+ + keratan sulfate II (core 2-linked), degradation product 5 + N-acetylglucosamine + sulfate  (lysosome)
   Genes: HEXB or HEXD or HEXA

71. MAR07484, EC 3.1.6.4, 3.2.1.18, 3.2.1.23, 3.4.16.5
   H2O + keratan sulfate II (core 4-linked) => keratan sulfate II (core 4-linked), degradation product 1 + N-acetylneuraminate  (lysosome)
   Genes: CTSA and GALNS and GLB1 and NEU1

72. MAR07485, EC 3.1.6.4, 3.2.1.18, 3.2.1.23, 3.4.16.5
   H2O + keratan sulfate II (core 4-linked), degradation product 1 => H+ + keratan sulfate II (core 4-linked), degradation product 2 + sulfate  (lysosome)
   Genes: CTSA and GALNS and GLB1 and NEU1

73. MAR07486, EC 3.1.6.4, 3.2.1.18, 3.2.1.23, 3.4.16.5
   2 H2O + keratan sulfate II (core 4-linked), degradation product 2 => 2 galactose + keratan sulfate II (core 4-linked), degradation product 3  (lysosome)
   Genes: CTSA and GALNS and GLB1 and NEU1

74. MAR07487, EC 3.1.6.14
   H2O + keratan sulfate II (core 4-linked), degradation product 3 => H+ + keratan sulfate II (core 4-linked), degradation product 4 + sulfate  (lysosome)
   Genes: GNS

75. MAR07489, EC 3.2.1.52
   2 H2O + keratan sulfate II (core 4-linked), degradation product 4 => keratan sulfate II (core 2-linked), degradation product 5 + 2 N-acetylglucosamine  (lysosome)
   Genes: HEXB or HEXD or HEXA

76. MAR07488, EC 3.2.1.52
   3 H2O + keratan sulfate II (core 4-linked), degradation product 3 => H+ + keratan sulfate II (core 2-linked), degradation product 5 + 2 N-acetylglucosamine + sulfate  (lysosome)
   Genes: HEXB or HEXD or HEXA

Genes: FUCA2, FUCA1, AGA, ENGASE, CTSA, GALNS, GLB1, NEU1, GNS, HEXB, HEXD, HEXA, NAGA

Subsystem: Keratan sulfate degradation